AGORA 1.03 Lactobacillus animalis KCTC 3501: Glutathione metabolism
Organism: Lactobacillus animalis KCTC 3501
3 reactions and 4 genes.

1. Alanyl Aminopeptidase (Cys-Gly), EC 3.4.11.1, 3.4.11.2, 3.4.11.23
   L-cysteinylglycine + H2O => L-cysteine + Glycine  (cytosol)
   Genes: ((g.3735.peg.1675)) or ((g.3735.peg.1618))

2. Gamma-Glutamylcysteine Synthetase, EC 6.3.2.2
   ATP + L-cysteine + L-glutamate(1-) => ADP + gamma-L-Glutamyl-L-cysteine + H+ + phosphate  (cytosol)
   Genes: g.3735.peg.563 or g.3735.peg.261

3. Gamma-glutamyltransferase
   L-cysteinylglycine + L-glutamate(1-) => Reduced glutathione + H2O  (cytosol)
   Genes: unknown gene